179628.0 (lanl/friendlyNets): glycine biosynthesis II
Organism: Clostridium thermopalmarium
3 reactions.
The model file names no subsystems; reactions are grouped by the subsystem or pathway that their identifiers have in BiGG, VMH, KEGG or MetaCyc, so a group may be only a fragment of its pathway.

1. RXN-8629 (rxn25042_c0), EC 1.8.1.4
   DIHYDROLIPOYL-GCVH + NAD -> PROTEIN-LIPOYLLYSINE + NADH + H+  (cytosol)

2. glycine:H-protein-lipoyllysine oxidoreductase (decarboxylating, acceptor-amino-methylating) (rxn19764_c0), EC 1.4.4.2
   Glycine + H+ + PROTEIN-LIPOYLLYSINE -> CO2 + AMINOMETHYLDIHYDROLIPOYL-GCVH  (cytosol)

3. [protein]-8-S-aminomethyldihydrolipoyllysine:tetrahydrofolate aminomethyltransferase (ammonia-forming) (rxn19766_c0), EC 2.1.2.10
   AMINOMETHYLDIHYDROLIPOYL-GCVH + Tetrahydrofolate -> NH3 + 5-10-Methylenetetrahydrofolate + DIHYDROLIPOYL-GCVH  (cytosol)